SRR9219860.asm1 (Gibbons-Lab/2021_microbiome_course_data), a genome-scale metabolic model of an organism or community that the file does not name: subsystems with one or two reactions
The model file names no subsystems; reactions are grouped by the subsystem or pathway that their identifiers have in BiGG, VMH, KEGG or MetaCyc, so a group may be only a fragment of its pathway.

Alternate Carbon
- H+ + L-Lactaldehyde + NADPH <=> 1,3-Propanediol + NADP+ in the cytosol. 1,3-propanediol dehydrogenase, encoded by k141_1056_400.
- D-Mannose <=> D-Glucose in the cytosol. Manose epimerase, encoded by k141_229_11.

Pantothenate and CoA biosynthesis
- 2-Dehydropantoate <=> 3-Methyl-2-oxobutanoate + Formaldehyde in the cytosol. 2-dehydropantoate formaldehyde-lyase (3-methyl-2-oxobutanoate-forming) (EC 2.1.2.11, 4.1.2.12), encoded by k141_1825_310.
- Beta-Alanine + ATP + (R)-Pantoate => AMP + H+ + (R)-Pantothenate + Diphosphate in the cytosol. Pantoate---beta-alanine ligase (EC 6.3.2.1), encoded by k141_1825_309.

Ubiquinone and other terpenoid-quinone biosynthesis
- 2-Oxoglutarate + H+ + Isochorismate <=> 2-Succinyl-6-hydroxy-2,4-cyclohexadiene-1-carboxylate + CO2 + Pyruvate in the cytosol. 2 succinyl 6 hydroxy 2 4 cyclohexadiene 1 carboxylate synthase (EC 2.2.1.9, 2.5.1.64, 4.1.1.71, 4.1.3.-, 4.2.99.20), encoded by k141_2208_17.
- All-trans-Heptaprenyl diphosphate + Isopentenyl diphosphate => All-trans-Octaprenyl diphosphate + Diphosphate in the cytosol. R05611, encoded by k141_1364_80.

Alanine, aspartate and glutamate metabolism
- 2-Oxoglutarate + Beta-Alanine <=> L-Glutamate + Malonate semialdehyde in the cytosol. 3-Aminopropanoate 2-oxoglutarate aminotransferase, encoded by k141_1056_7 or k141_360_140.

Complex Alcohol Metabolism
- (S)-3-Methyl-2-oxopentanoate + H+ => 2 methylbutyraldehyde + CO2 in the cytosol. 3 Methyl 2 oxopentanoate decarboxylase (EC 4.1.1.72), encoded by k141_354_2.

Benzoate degradation
- CoA + 3-Oxoadipyl-CoA => Acetyl-CoA + Succinyl-CoA in the cytosol. 3-oxoadipyl-CoA thiolase (EC 2.3.1.16, 2.3.1.174), encoded by k141_1056_188 or k141_2165_6.
- 4-Carboxymuconolactone + H+ => 5-Oxo-4,5-dihydrofuran-2-acetate + CO2 in the cytosol. 4 carboxymuconolactone decarboxylase (EC 4.1.1.44), encoded by k141_701_51.

Urea cycle and metabolism of amino groups
- 4-Aminobutanal + H2O + NADP+ <=> 4-Aminobutanoate + 2 H+ + NADPH in the cytosol. 4-Aminobutyraldehyde:NAD+ oxidoreductase (EC 1.2.1.3), encoded by k141_1336_6 or k141_713_96.

Cofactor and Prosthetic Group Biosynthesis, Thiamine Metabolism
- 4-Hydroxy-benzyl alcohol + NAD+ <=> 4-Hydroxybenzaldehyde + H+ + NADH in the cytosol. 4 hydroxy benzyl alcohol dehydrogenase, no gene assigned.

penicillin breakdown
- 6 Aminopenicillanic acid [extracellular space] <=> 6 Aminopenicillanic acid [periplasm]. 6 aminopenicillanic acid transport via outer membrane porin, encoded by k141_1306_10 or k141_2146_37 or k141_2272_12 or k141_932_62.
- Penicillin G C16H18N2O4S [extracellular space] <=> Penicillin G C16H18N2O4S [periplasm]. Penicillin transport via outer membrane porin, encoded by k141_1306_10 or k141_2146_37 or k141_2272_12 or k141_932_62.

PHB byosynthesis
- Acetoacetyl-CoA + H+ + NADPH <=> (R)-3-Hydroxybutyryl-CoA + NADP+ in the cytosol. Acetoacetyl CoA reductase (EC 1.1.1.36), encoded by k141_1825_17.

Aminosugars metabolism
- N-Acetyl-D-glucosamine 6-phosphate <=> N-Acetyl-D-glucosamine 1-phosphate in the cytosol. Phosphoacetylglucosamine mutase (EC 5.4.2.3), encoded by k141_1364_91.

Amino acid metabolism: Valine, Leucine and Isoleucine biosynthesis
- 2-(alpha-Hydroxyethyl)thiamine diphosphate + Pyruvate => (S)-2-Acetolactate + Thiamine diphosphate in the cytosol. Acetolactate synthase (step 2), encoded by k141_1825_255 or k141_1825_256 or k141_1825_289 or k141_354_2.

Alternate Carbon, Butanediol Metabolism
- R Acetoin + CoA + NAD+ => Acetaldehyde + Acetyl-CoA + H+ + NADH in the cytosol. Acetoin dehydrogenase, encoded by k141_1825_291 or k141_2401_1.

Vitamins & Cofactor Biosynthesis
- Adenosyl cobinamide + H2O <=> Adenosyl-cobyric acid + 1-Aminopropan-2-ol in the cytosol. MNXR85327 (EC 3.5.1.90), encoded by k141_3_2.

aminophosphonate metabolism
- 2-Aminoethylphosphonate + Pyruvate => Phosphonoacetaldehyde + L-Alanine + H+ in the cytosol. 2 aminoethylphosphonate pyruvate transaminase (EC 2.6.1.37), encoded by k141_483_4.
- Phosphonoacetaldehyde + H2O => Acetaldehyde + Phosphate in the cytosol. Phosphonoacetaldehyde hydrolase (EC 3.11.1.1), encoded by k141_483_4.

Phosphonate and phosphinate metabolism
- 2-Aminoethylphosphonate + Pyruvate <=> L-Alanine + Phosphonoacetaldehyde + H+ in the cytosol. 2 aminoethylphosphonate pyruvate transaminase, no gene assigned.
- H2O + Phosphonoacetaldehyde => Acetaldehyde + Phosphate in the cytosol. Phosphonoacetaldehyde hydrolase, encoded by k141_483_4.

Thiamine metabolism
- 5-amino-1-(5-phospho-D-ribosyl)imidazole + 2 H+ => 4-Amino-5-hydroxymethyl-2-methylpyrimidine + Glycolaldehyde + Phosphate in the cytosol. 4 amino 5 hydroxymethyl 2 methylpyrimidine synthetase, encoded by k141_2452_13.
- L-Cysteine + 1-deoxy-D-xylulose + Oxidized ferredoxin + L-Tyrosine => 4-Hydroxy-benzyl alcohol + 4-Methyl-5-(2-hydroxyethyl)-thiazole + CO2 + Reduced ferredoxin + H2O + 2 H+ + Ammonium + Pyruvate in the cytosol. Thiazole synthesis from xylulose, encoded by k141_2452_17.

Coenzymes and prosthetic groups
- 5-amino-1-(5-phospho-D-ribosyl)imidazole + H2O => 4-Amino-5-hydroxymethyl-2-methylpyrimidine + Glycolaldehyde + 0.5 O2 + Phosphate in the cytosol. 4 amino 5 hydroxymethyl 2 methylpyrimidine synthetase, encoded by k141_2452_13.
- Dethiobiotin + 2 Sulfur => Biotin + Hydrogen sulfide in the cytosol. Biotin synthase (EC 2.8.1.6), encoded by k141_1592_232.

Amino acid metabolism: Cysteine and Methionine metabolism
- O Acetyl L homoserine + Hydrogen sulfide => Acetate + L-Homocysteine + H+ in the cytosol. O-aceytlhomoserine thiol lyase, encoded by k141_2082_2.

IMP Biosynthesis
- 5-amino-1-(5-phospho-D-ribosyl)imidazole + CO2 <=> 5-amino-1-(5-phospho-D-ribosyl)imidazole-4-carboxylate + H+ in the cytosol. Phosphoribosylaminoimidazole carboxylase (EC 4.1.1.21), encoded by k141_2386_23 or (k141_2386_23 and k141_2386_24).

Stickland Reaction
- (S)-3-Methyl-2-oxopentanoate + L-Glutamate <=> 2-Oxoglutarate + L-Isoleucine in the cytosol. Branched-chain-amino-acid transaminase, encoded by k141_134_1 or k141_343_28.
- 2-Oxoglutarate + D-Alanine <=> D-Glutamate + Pyruvate in the cytosol. D-alanine transaminase (EC 2.6.1.21), encoded by k141_2208_98 or k141_343_28.

Ubiquinone Biosynthesis
- 2-Demethylmenaquinone 8 + S-Adenosyl-L-methionine + H+ => S-Adenosyl-L-homocysteine + Menaquinol 8 in the cytosol. S-adenosylmethione:2-demthylmenaquinone methyltransferase (menaquinone 8), encoded by k141_2165_16.

beta-Alanine metabolism
- L-Carnosine + H2O => Beta-Alanine + L-Histidine in the cytosol. Nalpha-(beta-alanyl)-L-histidine hydrolase IR, encoded by k141_1179_2 or k141_2272_16.
- Beta-Alanine + Pyruvate <=> L-Alanine + Malonate semialdehyde in the cytosol. B alanine pyruvate aminotransferase (EC 2.6.1.18), encoded by k141_1592_231.

Cofactor and Prosthetic Group Biosynthesis, Pantothenate and CoA Biosynthesis
- ATP + H+ + Pantetheine 4'-phosphate => Dephospho-CoA + Diphosphate in the cytosol. ATP:pantetheine-4'-phosphate adenylyltransferase (EC 2.7.7.3), encoded by k141_1405_1.

Urea cycle/amino group metabolism
- L-Arginine + H2O => Ornithine + Urea in the cytosol. Arginase (EC 3.5.3.1), encoded by k141_1056_302.

ARG transport
- L-Arginine [extracellular space] + Ornithine [cytosol] <=> L-Arginine [cytosol] + Ornithine [extracellular space]. Arginine/ornithine antiporter, encoded by k141_624_364.

Alternate Carbon and Nitrogen source, Ectoine Metabolism
- L-2,4-Diaminobutanoate + 2-Oxoglutarate + H+ <=> L-Aspartate 4-semialdehyde + L-Glutamate in the cytosol. DABA aminotransferase, encoded by k141_360_140.
- L-Aspartate 4-semialdehyde + H2O + NADP+ => L-Aspartate + 2 H+ + NADPH in the cytosol. L aspartate semialdehyde dehydrogenase  NADP, encoded by k141_1056_6.

ROS Detoxification
- 2 Hydrogen peroxide => 2 H2O + O2 in the cytosol. Catalase (EC 1.11.1.21, 1.11.1.6), encoded by k141_229_77 or k141_624_2 or k141_624_237 or k141_787_1.
- 2 H+ + 2 Superoxide anion => Hydrogen peroxide + O2 in the cytosol. Superoxide dismutase (EC 1.15.1.1), encoded by k141_1323_2 or k141_229_39 or k141_2472_2 or k141_624_312.

Glycerolipid Synthesis
- CDP-Diacylglycerol Hp specific + H2O => CMP + 2 H+ + Phosphatidic acid Hp specific in the cytosol. CDAPPA HP (EC 3.6.1.26), encoded by k141_229_49.
- CTP + H+ + Phosphatidic acid Hp specific <=> CDP-Diacylglycerol Hp specific + Diphosphate in the cytosol. DASYN HP (EC 2.7.7.41), encoded by k141_1825_349.

Carbon metabolism
- Carbon monoxide + 2 Oxidized ferredoxin + H2O <=> CO2 + 2 Reduced ferredoxin + 2 H+ in the cytosol. MNXR26399, encoded by k141_1056_224 and k141_1056_226.

Sulfite metabolism
- Hydrogen cyanide + Thiosulfate => H+ + Sulfite + Thiocyanate in the cytosol. Cyanide sulfurtransferase (EC 2.8.1.1), encoded by k141_1056_13 or k141_1271_114 or k141_2208_259 or k141_624_212 or k141_931_2.
- Mercaptopyruvate + Sulfite => Pyruvate + Thiosulfate in the cytosol. 3-Mercaptopyruvate:Cyanide Sulfurtransferase, encoded by k141_624_212.

UTP/CTP de novo Synthesis
- (S)-Dihydroorotate + Menaquinone 6 => Menaquinol 6 + Orotate in the cytosol. DHORD3 (EC 1.3.3.1), encoded by k141_257_2.

Alternate Carbon, Ascorbate and Aldarate Metabolism
- 2,5-diketo-D-gluconate + H+ + NADPH => 2-Dehydro-D-gluconate + NADP+ in the cytosol. 2 5 diketo D gluconate reductase, encoded by k141_2068_28.

Methionine Salvage
- 2,3-diketo-5-methylthio-1-phosphopentane + H2O => 1,2-Dihydroxy-5-(methylthio)pent-1-en-3-one + Phosphate in the cytosol. Enolase-phosphatase E1 (EC 3.1.3.77), no gene assigned.

Methane metabolism
- Formate + NAD+ => CO2 + NADH in the cytosol. Formate dehydrogenase (EC 1.2.1.2), encoded by k141_1391_2 or k141_2028_40 or k141_2208_221 or k141_244_74 or k141_624_381 or k141_701_59 or (k141_229_29 and k141_701_59) or (k141_229_24 and k141_229_25 and k141_229_26 and k141_229_27).

Photosynthesis
- 2 Reduced ferredoxin + H+ + NADP+ <=> 2 Oxidized ferredoxin + NADPH in the cytosol. Ferredoxin---NADP+ reductase (EC 1.18.1.2), encoded by k141_1592_92 or (k141_1592_92 and k141_263_68).

Cholesterol metabolism
- Farnesyl diphosphate + Isopentenyl diphosphate => Geranylgeranyl diphosphate + Diphosphate in the cytosol. Farnesyltranstransferase (EC 2.5.1.29), encoded by k141_1364_80 or k141_1825_347 or k141_2386_125 or k141_684_2.

Putative Transporters
- D-Glucarate [extracellular space] + H+ [extracellular space] => D-Glucarate [cytosol] + H+ [cytosol]. D-glucarate transport via proton symport, reversible, encoded by k141_1056_135.
- 4-Aminobutanoate [cytosol] + L-Glutamate [extracellular space] <=> 4-Aminobutanoate [extracellular space] + L-Glutamate [cytosol]. 4-aminobutyrate/glutamate antiport, encoded by k141_1276_2.

Glucan Metabolism
- Beta-1,3/1,4-glucan (Barley, n=4, Glc beta1->3,4 Glc) + 3 H2O => 4 D-Glucose in the cytosol. Glucan hydrolysis by beta-1,4- and beta-1,3 glucosidase, encoded by k141_2146_118.
- Beta-1,3/1,4-glucan (Barley, n=6, Glc beta1->3,4 Glc) + 5 H2O => 6 D-Glucose in the cytosol. Glucan hydrolysis by beta-1,4- and beta-1,3 glucosidase, encoded by k141_2146_118.

Photorespiration/Glyoxylate Degredation
- Glyoxylate + H+ + NADH + Ammonium => Glycine + H2O + NAD+ in the cytosol. Gylcine dehydrogenase (deamidating), encoded by k141_559_1.

Calvin cycle/Pentose phosphate pathway
- (R)-S-Lactoylglutathione <=> Reduced glutathione + Methylglyoxal in the cytosol. Glyoxalase I; Ni-dependent (EC 4.4.1.5), encoded by k141_725_3.

Hydrogen production
- H+ + NADPH <=> Hydrogen + NADP+ in the cytosol. Bidirectional [NiFe] Hydrogenase (EC 1.12.1.3, 1.12.1.5), encoded by k141_2208_33 and k141_263_43.

Phenylacetyl-CoA pathway
- (3S)-3-Hydroxyadipyl-CoA => Hydrogen + 3-Oxoadipyl-CoA in the cytosol. 3-hydroxyadipyl-CoA dehydrogenase, encoded by k141_1056_278.

Teichoic acid biosynthesis
- All trans Hexaprenyl diphosphate + Isopentenyl diphosphate => All-trans-Heptaprenyl diphosphate + Diphosphate in the cytosol. Trans-hexaprenyltranstransferase (EC 2.5.1.-), encoded by k141_1364_80.

Citrate cycle (TCA cycle)
- Isocitrate + NAD+ <=> 2-Oxoglutarate + CO2 + NADH in the cytosol. Isocitrate dehydrogenase (NAD) (EC 1.1.1.286, 1.1.1.41), encoded by k141_1589_110.

ICIT transport
- H+ [extracellular space] + Isocitrate [extracellular space] => H+ [cytosol] + Isocitrate [cytosol]. Isocitrate transport inout via proton symport, encoded by k141_1546_1.

Fatty acid elongation
- Acetyl-CoA + 20 H+ + 7 Malonyl CoA + 14 NADPH => 7 CO2 + 8 CoA + 6 H2O + Hexadecanoate (n-C16:0) + 14 NADP+ in the cytosol. B-ketoacyl synthetase (palmitate, n-C16:0) (EC 2.3.1.41, 2.3.1.85), encoded by (k141_1589_65 and k141_1589_69) or (k141_1589_66 and k141_1589_67 and k141_1589_69 and k141_360_126) or (k141_1589_65 and k141_1589_66 and k141_1589_67 and k141_1589_69 and k141_1825_354 and k141_624_350).

Laminarine Metabolism
- H2O + Laminaribiose => 2 D-Glucose in the cytosol. Laminaribiase, encoded by k141_2146_118.

Mannan Metabolism
- H2O + Mannotriose (beta-1,4) => D-Mannose + Mannobiose (beta-1,4) in the cytosol. Mannase, no gene assigned.
- H2O + Mannobiose (beta-1,4) => 2 D-Mannose in the cytosol. Mannase, no gene assigned.

Membrane Metabolism
- ATP + (R)-3-Hydroxybutanoate + 2 L-Lysine + 2 NADP+ + 3.5 O2 + Octanoyl-CoA (n-C8:0CoA) + Salicylate + L-Serine => ADP + Carboxymycobactin T (R=8 carbon, final carbon is carboxyl group) + CO2 + CoA + 5 H2O + 2 H+ + 2 NADPH + Phosphate in the cytosol. MCBTS3, encoded by k141_1592_13 and k141_1592_5.

Cofactor and Prosthetic Group Biosynthesis, Terpenoid backbone biosynthesis
- 2-C-methyl-D-erythritol 4-phosphate + CTP + H+ => 4-(cytidine 5'-diphospho)-2-C-methyl-D-erythritol + Diphosphate in the cytosol. 2-C-methyl-D-erythritol 4-phosphate cytidylyltransferase, encoded by k141_1056_91.

Cysteine and methionine metabolism
- L-Methionine <=> D-Methionine in the cytosol. METRR, encoded by k141_2060_3.

1 2 Propanediol Catabolism
- CoA + NAD+ + Propanal => H+ + NADH + Propanoyl-CoA in the cytosol. Methylmalonate-semialdehyde dehydrogenase (propanol) (EC 1.2.1.87), encoded by k141_2028_2 or k141_2208_188.

Inositol Metabolism
- CoA + Malonate semialdehyde + NAD+ => Acetyl-CoA + CO2 + NADH in the cytosol. Methylmalonate-semialdehyde dehydrogenase (malonic semialdehyde) (EC 1.2.1.18, 1.2.1.27), encoded by k141_2208_188.

Mannitol Metabolism
- D-Mannitol + NAD+ => D-Fructose + H+ + NADH in the cytosol. Mannitol dehydrogenase (fructose) (EC 1.1.1.11, 1.1.1.67), encoded by k141_1825_132.
- D-Mannitol + NAD+ <=> H+ + D-Mannose + NADH in the cytosol. Mannitol dehydrogenase (EC 1.1.1.255), encoded by k141_1825_132.

Cofactor biosynthesis: Folate biosynthesis
- 2 H+ + 5,10-Methylenetetrahydrofolate + NADPH => 5-Methyltetrahydrofolate + NADP+ in the cytosol. 5, 10 methylenetetrahydrofolate reductase NADPH (EC 1.5.1.20), encoded by k141_244_8.

Nitrite metabolism
- Reduced ferredoxin + 2 H+ + Nitrate => Oxidized ferredoxin + H2O + Nitrite in the cytosol. NAR_syn_2, encoded by k141_624_381.
- Nitrate + Reduced thioredoxin => H2O + Nitrite + Oxidized thioredoxin in the cytosol. NTRARz, encoded by k141_1592_26.

Other
- H+ + Ammonia <=> Ammonium in the cytosol. Ammomnium proton dissociation, spontaneous (no gene).

NO3 transport
- Nitrate [extracellular space] <=> Nitrate [cytosol]. Nitrate transport, extracellular, encoded by k141_1825_121.

Biomass and maintenance functions
- ATP + H2O => ADP + H+ + Phosphate in the cytosol. Nucleoside-triphosphatase (ATP) (EC 3.6.1.15, 3.6.1.3, 3.6.1.5, 3.6.1.8, 3.6.3.1, 3.6.3.10, 3.6.3.11, 3.6.3.12, 3.6.3.14, 3.6.3.15, 3.6.3.16, 3.6.3.17, 3.6.3.18, 3.6.3.19, 3.6.3.2, 3.6.3.20, 3.6.3.21, 3.6.3.22, 3.6.3.23, 3.6.3.24, 3.6.3.25, 3.6.3.26, 3.6.3.27, 3.6.3.28, 3.6.3.29, 3.6.3.3, 3.6.3.30, 3.6.3.31, 3.6.3.32, 3.6.3.33, 3.6.3.34, 3.6.3.35, 3.6.3.36, 3.6.3.37, 3.6.3.38, 3.6.3.39, 3.6.3.4, 3.6.3.40, 3.6.3.41, 3.6.3.42, 3.6.3.43, 3.6.3.44, 3.6.3.46, 3.6.3.47, 3.6.3.48, 3.6.3.49, 3.6.3.5, 3.6.3.50, 3.6.3.51, 3.6.3.52, 3.6.3.53, 3.6.3.54, 3.6.3.6, 3.6.3.7, 3.6.3.8, 3.6.3.9, 3.6.4.1, 3.6.4.10, 3.6.4.11, 3.6.4.12, 3.6.4.13, 3.6.4.2, 3.6.4.3, 3.6.4.4, 3.6.4.5, 3.6.4.6, 3.6.4.7, 3.6.4.8, 3.6.4.9), encoded by k141_1592_68 or k141_244_158.
- ATP + H2O => ADP + H+ + Phosphate in the cytosol. ATP maintenance requirement (EC 3.6.1.15, 3.6.1.3, 3.6.1.5), no gene assigned.

D-Arginine and D-ornithine metabolism
- Ornithine => D-Ornithine in the cytosol. ORNR, encoded by k141_2060_3.

Porphyrin and chlorophyll metabolism
- Dihydrosirohydrochlorin + NADP+ => H+ + NADPH + Sirohydrochlorin in the cytosol. PC2DHG, encoded by k141_1271_165.

Gluconeogenesis
- H+ + Lipoamide + Pyruvate => S-Acetyldihydrolipoamide + CO2 in the cytosol. Pyruvate dehydrogenase (lipoamide) (EC 1.2.4.1), encoded by k141_1825_289 or (k141_1592_124 and k141_1825_289) or (k141_1592_124 and k141_1825_289 and k141_2028_47).
- S-Acetyldihydrolipoamide + CoA <=> Acetyl-CoA + Dihydrolipoamide in the cytosol. Pyruvate dehydrogenase (dihydrolipoamide) reversible (EC 2.3.1.12, 2.3.1.168), encoded by k141_1592_124 or k141_1825_290 or k141_639_1.

Pyruvate metabolism/TCA Reactions
- Bicarbonate + Phosphoenolpyruvate => Oxaloacetate + Phosphate in the cytosol. Phosphoenolpyruvate carboxylase, encoded by k141_229_90.

Aromatic Compounds Degradation, Homogentisate pathway
- O2 + L-Phenylalanine + Tetrahydromonapterin => Dihydromonapterin + H2O + L-Tyrosine in the cytosol. L Phenylalanine tetrahydrobiopterinoxygen oxidoreductase  Tetrahydromonapterin, no gene assigned.

Phosphonate and phosphate metabolism
- H2O + NAD+ + Phosphonate <=> 3 H+ + NADH + Phosphate in the cytosol. PHNO, encoded by k141_244_95 or k141_244_96.

CoA Biosynthesis
- D-4'-Phosphopantothenate + ATP + L-Cysteine => N-((R)-4-Phosphopantothenoyl)-L-cysteine + AMP + H+ + Diphosphate in the cytosol. 4'-Phosphopantothenate:L-cysteine ligase (EC 6.3.2.5), encoded by k141_713_49.

Translation
- Alpha-D-Ribose 5-phosphate + Uracil => H2O + Pseudouridine 5 phosphate in the cytosol. Pseudouridylate synthase, encoded by k141_1589_60 or k141_1974_55.

Vitamin B6 metabolism
- O2 + Pyridoxine => Hydrogen peroxide + Pyridoxal in the cytosol. Pyridoxine oxidase (EC 1.1.3.12, 1.4.3.5), encoded by k141_2028_41.
- H+ + NADPH + Pyridoxal => NADP+ + Pyridoxine in the cytosol. Pyridoxine:NADP+ 4-oxidoreductase (EC 1.1.1.65), encoded by k141_2386_127 or k141_624_199.

Raffinose Metabolism
- H2O + Raffinose => D-Fructose + Melibiose in the cytosol. Raffinose hydrolyzing enzyme (EC 3.2.1.26), encoded by k141_2208_99.

superoxide radicals degradation
- 2 H+ + 2 Superoxide anion => Hydrogen peroxide + O2 in the periplasm. Superoxide dismutase (EC 1.15.1.1), encoded by k141_624_322.

FUM transport
- Fumarate [extracellular space] + Succinate [cytosol] <=> Fumarate [cytosol] + Succinate [extracellular space]. Succinate:fumarate antiporter, encoded by k141_244_135.

Sulfur Cysteine and methionine metabolism
- 6 Reduced ferredoxin + 8 H+ + Sulfite => 6 Oxidized ferredoxin + 3 H2O + Hydrogen sulfide in the cytosol. Ferredoxin-sulfite reductase (EC 1.8.7.1), encoded by k141_1056_108.

Thiamin Biosynthesis
- L-Cysteine + 1-deoxy-D-xylulose + L-Tyrosine => 4-Hydroxy-benzyl alcohol + 4-Methyl-5-(2-hydroxyethyl)-thiazole + CO2 + H2O + 2 H+ + Ammonium + Pyruvate in the cytosol. THZSN, encoded by k141_2321_2.

Aminosugar metabolism
- H2O + UDP-N-acetyl-D-glucosamine <=> N-Acetyl-D-mannosamine + H+ + UDP in the cytosol. UDP-N-acetyl-D-glucosamine 2-epimerase (Hydrolysis) (EC 3.2.1.183, 5.1.3.14, 5.1.3.7), encoded by k141_267_2 or k141_343_10 or k141_343_12.
- UDP-N-acetyl-D-glucosamine <=> UDP-N-acetyl-D-galactosamine in the cytosol. UDP-N-acetylglucosamine 4-epimerase (EC 5.1.3.2, 5.1.3.7), encoded by k141_1592_159 or k141_343_10.

UREA CYCLE
- H2O + 2 H+ + Urea => CO2 + 2 Ammonium in the cytosol. Urease (EC 3.5.1.5), encoded by (k141_105_1 and k141_105_3) or (k141_2528_2 and k141_2528_3) or (k141_105_1 and k141_105_2 and k141_105_3) or (k141_105_1 and k141_105_3 and k141_2528_2) or (k141_105_1 and k141_105_2 and k141_105_3 and k141_2046_1 and k141_2528_2 and k141_2528_3).